A KEGG organism pathway
Organism: Rhodococcus sp. DMU1 (Prokaryotes > Bacteria > Actinomycetota > Rhodococcus)
Projected from a reference pathway through KEGG orthologs, so not all of it need apply to this organism.
Only part of this genome's gene assignments is listed here.

[Reaction sequence 1 (genes listed for only part of it)]
1) Oxaloacetate => Phosphoenolpyruvate. Reaction R00431 or R00726 or R00341.
2) Phosphoenolpyruvate <=> 2-Phospho-D-glycerate. 2-Phospho-D-glycerate <=> Phosphoenolpyruvate + H2O (R00658, EC 4.2.1.11). Catalysed by enolase 1/2/3: eno (HFP48_08260).
3) 2-Phospho-D-glycerate <=> 3-Phospho-D-glycerate. Reaction R01518.
4) 3-Phospho-D-glycerate <=> 3-Phospho-D-glyceroyl phosphate. Reaction R01512.
5) 3-Phospho-D-glyceroyl phosphate <=> D-Glyceraldehyde 3-phosphate. D-Glyceraldehyde 3-phosphate + Orthophosphate + NAD+ <=> 3-Phospho-D-glyceroyl phosphate + NADH + H+ (R01061, EC 1.2.1.12). Catalysed by glyceraldehyde 3-phosphate dehydrogenase (phosphorylating): gap (HFP48_13655).
6) D-Glyceraldehyde 3-phosphate <=> Glycerone phosphate. Reaction R01015.
7) Glycerone phosphate + D-Glyceraldehyde 3-phosphate <=> D-Fructose 1,6-bisphosphate. D-Fructose 1,6-bisphosphate <=> Glycerone phosphate + D-Glyceraldehyde 3-phosphate (R01068, EC 4.1.2.13). Catalysed by fructose-bisphosphate aldolase, class II: fbaA (HFP48_21080).
8) D-Fructose 1,6-bisphosphate => D-Fructose 6-phosphate. D-Fructose 1,6-bisphosphate + H2O <=> D-Fructose 6-phosphate + Orthophosphate (R00762, EC 3.1.3.11). Catalysed by fructose-1,6-bisphosphatase II: glpX (HFP48_08510).

[Reaction sequence 2 (genes listed for only part of it)]
1) Pyruvate + Thiamin diphosphate => 2-(alpha-Hydroxyethyl)thiamine diphosphate. Pyruvate + Thiamin diphosphate <=> 2-(alpha-Hydroxyethyl)thiamine diphosphate + CO2 (R00014, EC 1.2.4.1). Catalysed by pyruvate dehydrogenase E1 component subunit alpha: pdhA (HFP48_15280).
2) 2-(alpha-Hydroxyethyl)thiamine diphosphate + Enzyme N6-(lipoyl)lysine <=> [Dihydrolipoyllysine-residue acetyltransferase] S-acetyldihydrolipoyllysine + Thiamin diphosphate (R03270, EC 1.2.4.1). Catalysed by pyruvate dehydrogenase E1 component subunit alpha: pdhA.
3) [Dihydrolipoyllysine-residue acetyltransferase] S-acetyldihydrolipoyllysine <=> Acetyl-CoA + Enzyme N6-(dihydrolipoyl)lysine. Reaction R02569.
- Alternative to steps 1-3: Pyruvate => Acetyl-CoA. Pyruvate + CoA + NAD+ <=> Acetyl-CoA + CO2 + NADH + H+ (R00209, EC 1.2.1.104). Catalysed by pyruvate dehydrogenase E1 component subunit alpha: pdhA; dihydrolipoyl dehydrogenase: lpdA (HFP48_20425), lpdA (HFP48_22840). Alternatively: 2 Reduced ferredoxin + Acetyl-CoA + CO2 + 2 H+ <=> 2 Oxidized ferredoxin + Pyruvate + CoA (R01196, EC 1.2.7.1). Catalysed by pyruvate-ferredoxin/flavodoxin oxidoreductase: nifJ (HFP48_24330). Alternatively: Pyruvate + CoA + Oxidized flavodoxin <=> Acetyl-CoA + CO2 + Reduced flavodoxin (R10866, EC 1.2.8.1). Catalysed by pyruvate-ferredoxin/flavodoxin oxidoreductase: nifJ.
4) Enzyme N6-(dihydrolipoyl)lysine <=> Enzyme N6-(lipoyl)lysine. Enzyme N6-(dihydrolipoyl)lysine + NAD+ <=> Enzyme N6-(lipoyl)lysine + NADH + H+ (R07618, EC 1.8.1.4). Catalysed by dihydrolipoyl dehydrogenase: lpdA.

[Further reactions]
- alpha-D-Glucose => alpha-D-Glucose 6-phosphate. ATP + alpha-D-Glucose <=> ADP + alpha-D-Glucose 6-phosphate (R01786, EC 2.7.1.2). Catalysed by glucokinase: HFP48_23175.
- alpha-D-Glucose 6-phosphate <=> D-Fructose 6-phosphate (R13199, EC 5.3.1.9). Catalysed by glucose-6-phosphate isomerase: pgi (HFP48_07480), pgi (HFP48_25355).
- beta-D-Glucose => beta-D-Glucose 6-phosphate. ATP + beta-D-Glucose <=> ADP + beta-D-Glucose 6-phosphate (R01600, EC 2.7.1.2). Catalysed by glucokinase: HFP48_23175.
- alpha-D-Glucose 6-phosphate <=> beta-D-Glucose 6-phosphate (R02739, EC 5.3.1.9). Catalysed by glucose-6-phosphate isomerase: pgi.
- alpha-D-Glucose 6-phosphate <=> beta-D-Fructose 6-phosphate (R02740, EC 5.3.1.9). Catalysed by glucose-6-phosphate isomerase: pgi.
- Ethanol <=> Acetaldehyde. Ethanol + NAD+ <=> Acetaldehyde + NADH + H+ (R00754, EC 1.1.1.1). Catalysed by S-(hydroxymethyl)glutathione dehydrogenase / alcohol dehydrogenase: HFP48_24790; acetaldehyde dehydrogenase / alcohol dehydrogenase: adhE (HFP48_14675).

Name of this pathway: Glycolysis / Gluconeogenesis - Rhodococcus sp. DMU1
KEGG pathway rhdm00010
Class: Metabolism > Carbohydrate metabolism

[Modules complete in this genome]
- Glycolysis, core module involving three-carbon compounds (M00002)
- Gluconeogenesis, oxaloacetate => fructose-6P (M00003)
- Glycolysis (Embden-Meyerhof pathway), glucose => pyruvate (M00001)
- Pyruvate oxidation, pyruvate => acetyl-CoA (M00307)
